# Lysine biosynthesis - Streptococcus intermedius B196
KEGG pathway sib00300
Organism: Streptococcus intermedius B196 (Prokaryotes > Bacteria > Bacilli > Streptococcus)
The steps and any description are KEGG's general ones. This genome's genes are matched to them by orthology.
Class: Metabolism > Amino acid metabolism

## Lysine biosynthesis, acetyl-DAP pathway, aspartate => lysine (module M00525, partly present)
1. L-Aspartate => 4-Phospho-L-aspartate. ATP + L-Aspartate <=> ADP + 4-Phospho-L-aspartate (R00480, EC 2.7.2.4). Catalysed by aspartate kinase: lysC (SIR_1444).
2. 4-Phospho-L-aspartate => L-Aspartate 4-semialdehyde. L-Aspartate 4-semialdehyde + Orthophosphate + NADP+ <=> 4-Phospho-L-aspartate + NADPH + H+ (R02291, EC 1.2.1.11). Catalysed by aspartate-semialdehyde dehydrogenase: asd (SIR_0643).
3. L-Aspartate 4-semialdehyde => (2S,4S)-4-Hydroxy-2,3,4,5-tetrahydrodipicolinate. L-Aspartate 4-semialdehyde + Pyruvate <=> (2S,4S)-4-Hydroxy-2,3,4,5-tetrahydrodipicolinate + H2O (R10147, EC 4.3.3.7). Catalysed by 4-hydroxy-tetrahydrodipicolinate synthase: dapA (SIR_0644).
4. (2S,4S)-4-Hydroxy-2,3,4,5-tetrahydrodipicolinate => 2,3,4,5-Tetrahydrodipicolinate. 2,3,4,5-Tetrahydrodipicolinate + NAD+ + H2O <=> (2S,4S)-4-Hydroxy-2,3,4,5-tetrahydrodipicolinate + NADH + H+ (R04198, EC 1.17.1.8). Catalysed by 4-hydroxy-tetrahydrodipicolinate reductase: dapB (SIR_0514). Alternatively: 2,3,4,5-Tetrahydrodipicolinate + NADP+ + H2O <=> (2S,4S)-4-Hydroxy-2,3,4,5-tetrahydrodipicolinate + NADPH + H+ (R04199, EC 1.17.1.8). Catalysed by 4-hydroxy-tetrahydrodipicolinate reductase: dapB.
5. 2,3,4,5-Tetrahydrodipicolinate => N-Acetyl-L-2-amino-6-oxopimelate. Reaction R04364. No gene is listed for this step.
6. N-Acetyl-L-2-amino-6-oxopimelate => N6-Acetyl-LL-2,6-diaminoheptanedioate. N6-Acetyl-LL-2,6-diaminoheptanedioate + 2-Oxoglutarate <=> N-Acetyl-L-2-amino-6-oxopimelate + L-Glutamate (R04467, EC 2.6.1.-). Catalysed by aminotransferase: araT (SIR_0042).
7. N6-Acetyl-LL-2,6-diaminoheptanedioate <=> LL-2,6-Diaminoheptanedioate. N6-Acetyl-LL-2,6-diaminoheptanedioate + H2O <=> Acetate + LL-2,6-Diaminoheptanedioate (R02733, EC 3.5.1.47). Catalysed by N-acetyldiaminopimelate deacetylase: hipO (SIR_1684).
8. LL-2,6-Diaminoheptanedioate <=> meso-2,6-Diaminoheptanedioate. Reaction R02735. No gene is listed for this step.
9. meso-2,6-Diaminoheptanedioate => L-Lysine. meso-2,6-Diaminoheptanedioate <=> L-Lysine + CO2 (R00451, EC 4.1.1.20). Catalysed by diaminopimelate decarboxylase: lysA (SIR_0371).

## Lysine biosynthesis, succinyl-DAP pathway, aspartate => lysine (module M00016, partly present)
1. L-Aspartate => 4-Phospho-L-aspartate. Reaction R00480 (lysC), as in step 1 of module M00525.
2. 4-Phospho-L-aspartate => L-Aspartate 4-semialdehyde. Reaction R02291 (asd), as in step 2 of module M00525.
3. L-Aspartate 4-semialdehyde => (2S,4S)-4-Hydroxy-2,3,4,5-tetrahydrodipicolinate. Reaction R10147 (dapA), as in step 3 of module M00525.
4. (2S,4S)-4-Hydroxy-2,3,4,5-tetrahydrodipicolinate => 2,3,4,5-Tetrahydrodipicolinate. Reaction R04198 (dapB), as in step 4 of module M00525. Alternatively: Reaction R04199 (dapB), as in step 4 of module M00525.
5. 2,3,4,5-Tetrahydrodipicolinate => N-Succinyl-2-L-amino-6-oxoheptanedioate. Succinyl-CoA + 2,3,4,5-Tetrahydrodipicolinate + H2O <=> CoA + N-Succinyl-2-L-amino-6-oxoheptanedioate (R04365, EC 2.3.1.117). Catalysed by 2,3,4,5-tetrahydropyridine-2,6-dicarboxylate N-succinyltransferase: dapD (SIR_1685).
6. N-Succinyl-2-L-amino-6-oxoheptanedioate <=> N-Succinyl-LL-2,6-diaminoheptanedioate. Reaction R04475. No gene is listed for this step.
7. N-Succinyl-LL-2,6-diaminoheptanedioate => LL-2,6-Diaminoheptanedioate. N-Succinyl-LL-2,6-diaminoheptanedioate + H2O <=> Succinate + LL-2,6-Diaminoheptanedioate (R02734, EC 3.5.1.18). Catalysed by succinyl-diaminopimelate desuccinylase: SIR_1452.
8. LL-2,6-Diaminoheptanedioate <=> meso-2,6-Diaminoheptanedioate. Reaction R02735. No gene is listed for this step.
9. meso-2,6-Diaminoheptanedioate => L-Lysine. Reaction R00451 (lysA), as in step 9 of module M00525.

## Further reactions
  UDP-N-acetylmuramoyl-L-alanyl-gamma-D-glutamyl-meso-2,6-diaminopimelate => UDP-N-acetylmuramoyl-L-alanyl-D-glutamyl-6-carboxy-L-lysyl-D-alanyl-D-alanine. ATP + UDP-N-acetylmuramoyl-L-alanyl-gamma-D-glutamyl-meso-2,6-diaminopimelate + D-Alanyl-D-alanine <=> ADP + Orthophosphate + UDP-N-acetylmuramoyl-L-alanyl-D-glutamyl-6-carboxy-L-lysyl-D-alanyl-D-alanine (R04617, EC 6.3.2.10). Catalysed by UDP-N-acetylmuramoyl-tripeptide--D-alanyl-D-alanine ligase: murF (SIR_0430).
  L-Homoserine <=> L-Aspartate 4-semialdehyde. L-Homoserine + NAD+ <=> L-Aspartate 4-semialdehyde + NADH + H+ (R01773, EC 1.1.1.3). Catalysed by homoserine dehydrogenase: hom (SIR_0675).
  L-Homoserine <=> L-Aspartate 4-semialdehyde. L-Homoserine + NADP+ <=> L-Aspartate 4-semialdehyde + NADPH + H+ (R01775, EC 1.1.1.3). Catalysed by homoserine dehydrogenase: hom.
